Chloroalkane and chloroalkene degradation in Lactobacillus helveticus
Subsystem of Lactobacillus helveticus ATCC 10386 (Tjmoutinho/Lactobacillus), a genome-scale metabolic model of Lactobacillus helveticus. It holds 3 reactions and 2 genes.
The model file names no subsystems; reactions are grouped by the subsystem or pathway that their identifiers have in BiGG, VMH, KEGG or MetaCyc, so a group may be only a fragment of its pathway.

1. trans-3-Chloro-2-propene-1-ol:NAD+ oxidoreductase (rxn14054_c), EC 1.1.1.1
   NAD + trans-3-Chloro-2-propene-1-ol <-> NADH + H+ + 3-Chloroallyl aldehyde  (cytosol)
   Genes: 1587_._20_._peg_._467

2. cis-3-Chloro-2-propene-1-ol:NAD+ oxidoreductase (rxn14089_c), EC 1.1.1.1
   NAD + cis-3-Chloro-2-propene-1-ol <-> NADH + H+ + cis-3-Chloroallyl aldehyde  (cytosol)
   Genes: 1587_._20_._peg_._467

3. dichloromethane chloride-lyase (adding H2O; chloride-hydrolysing; formaldehyde-forming) (rxn00428_c), EC 4.5.1.3
   H2O + Dichloromethane <-> Formaldehyde + 2 H+ + 2 Cl-  (cytosol)
   Genes: 1587_._20_._peg_._643